One subsystem of 862517.3 (emmamglass/ProbioticsAndWomensHealth), a genome-scale metabolic model of Peptoniphilus duerdenii ATCC BAA-1640: 3 reactions and 3 genes.
The model file names no subsystems; reactions are grouped by the subsystem or pathway that their identifiers have in BiGG, VMH, KEGG or MetaCyc, so a group may be only a fragment of its pathway.
Identifiers like gsu:GSU0115 are KEGG genes, often of other species, which seem to stand in for this genome's matching genes.

- NAD + 4-(Phosphonooxy)-threonine <=> 2-Amino-3-oxo-4-phosphonooxybutyrate + NADH + H+ in the cytosol. NAD-dependent threonine 4-phosphate dehydrogenase (EC 1.1.1.262), encoded by gsu:GSU0115 or rhj:HZY79_12550.
- H+ + 2-Amino-3-oxo-4-phosphonooxybutyrate => CO2 + 3-Amino-2-oxopropyl phosphate in the cytosol. rxn05116, encoded by gsu:GSU0115 or rhj:HZY79_12550.
- H2O + 4-(Phosphonooxy)-threonine => 4-Hydroxy-L-threonine + Phosphate in the cytosol. O-Phospho-4-hydroxy-L-threonine phospho-lyase (adding water) (EC 4.2.3.1), encoded by amt:Amet_3702.

Genes: gsu:GSU0115, rhj:HZY79_12550, amt:Amet_3702

Subsystem: Vitamin B6 metabolism